Others in Lactobacillus crispatus CTV 05
Subsystem of AGORA2 Lactobacillus crispatus CTV 05, a genome-scale metabolic model of Lactobacillus crispatus CTV 05, version 2.01. It holds 3 reactions and 7 genes.
Reactions are grouped by the subsystem they have in other AGORA2 strains.

1. Trimetaphosphate hydrolase (TMPH)
   Water + Trimetaphosphate ⇌ proton + triphosphate(5-)  (cytoplasm)
   Genes: WP_005720412.1

2. triphosphoribosyl-dephospho-CoA synthase (TPRDPCOAS)
   ATP + Dephospho-CoA + proton ⇌ Adenine + 2-(5-triphosphoribosyl)-3-dephospho-CoA  (cytoplasm)
   Genes: LBKG_RS11095 or LBKG_RS08615 or upp [WP_005718766.1] or E6A57_RS03685 [WP_005718717.1] or LBKG_RS04960

3. Peptide-methionine thioredoxin-disulfide S-oxidoreductase (TRDOXOX)
   Water + Peptide-L-methionine + Oxidized thioredoxin ⇌ Peptide-L-methionine (R)-S-oxide + Reduced thioredoxin  (cytoplasm)
   Genes: LBKG_RS08655
   MetaNetX MNXR85179